One subsystem of Andres (Talon-Jost/SynCom), a genome-scale metabolic model of an organism or community that the file does not name: 3 reactions and 1 gene.

1. Deoxyguanosine:orthophosphate ribosyltransferase, EC 2.4.2.1
   Phosphate + Deoxyguanosine <=> Guanine + deoxyribose-1-phosphate  (cytosol)
   Genes: gnl_DSMZ_unitig_0_quiver_consensus_6061072_6060356

2. deoxyuridine:orthophosphate 2-deoxy-D-ribosyltransferase, EC 2.4.2.1
   Phosphate + Deoxyuridine <=> Uracil + deoxyribose-1-phosphate  (cytosol)
   Genes: gnl_DSMZ_unitig_0_quiver_consensus_6061072_6060356

3. Deoxyinosine:orthophosphate ribosyltransferase, EC 2.4.2.1
   Phosphate + Deoxyinosine <=> HYXN + deoxyribose-1-phosphate  (cytosol)
   Genes: gnl_DSMZ_unitig_0_quiver_consensus_6061072_6060356

Subsystem: pyrimidine deoxyribonucleosides degradation